A KEGG organism pathway
Organism: Bradyrhizobium sp. I71 (Prokaryotes > Bacteria > Alphaproteobacteria > Bradyrhizobium)
Derived from the reference map by orthology, which does not show that the pathway is active here.
Only part of this genome's gene assignments is listed here.

[Reactions]
- Shikimate 3-phosphate <=> 5-O-(1-Carboxyvinyl)-3-phosphoshikimate. Phosphoenolpyruvate + Shikimate 3-phosphate <=> Orthophosphate + 5-O-(1-Carboxyvinyl)-3-phosphoshikimate (R03460, EC 2.5.1.19). Catalysed by 3-phosphoshikimate 1-carboxyvinyltransferase: aroA (FJV43_16215).
- 5-O-(1-Carboxyvinyl)-3-phosphoshikimate => Chorismate. 5-O-(1-Carboxyvinyl)-3-phosphoshikimate <=> Chorismate + Orthophosphate (R01714, EC 4.2.3.5). Catalysed by chorismate synthase: aroC (FJV43_26415).
- 1-(2-Carboxyphenylamino)-1-deoxy-D-ribulose 5-phosphate <=> Indoleglycerol phosphate. 1-(2-Carboxyphenylamino)-1-deoxy-D-ribulose 5-phosphate <=> Indoleglycerol phosphate + CO2 + H2O (R03508, EC 4.1.1.48). Catalysed by indole-3-glycerol phosphate synthase: trpC (FJV43_36910).
- Prephenate <=> 3-(4-Hydroxyphenyl)pyruvate. Prephenate + NAD+ <=> 3-(4-Hydroxyphenyl)pyruvate + CO2 + NADH + H+ (R01728, EC 1.3.1.12). Catalysed by cyclohexadieny/prephenate dehydrogenase: FJV43_21405.
- L-Arogenate => L-Tyrosine. L-Arogenate + NAD+ <=> L-Tyrosine + CO2 + NADH + H+ (R00732, EC 1.3.1.43). Catalysed by cyclohexadieny/prephenate dehydrogenase: FJV43_21405.

Name of this pathway: Phenylalanine, tyrosine and tryptophan biosynthesis - Bradyrhizobium sp. I71
KEGG pathway brai00400
Class: Metabolism > Amino acid metabolism

[Modules complete in this genome]
- Shikimate pathway, phosphoenolpyruvate + erythrose-4P => chorismate (M00022)
- Tryptophan biosynthesis, chorismate => tryptophan (M00023)
